D-Arginine and D-ornithine metabolism in an organism or community that the file does not name
Subsystem of Caulo (uditakankananonononono/mega27-02-virtual-cell), a genome-scale metabolic model of an organism or community that the file does not name. It holds 4 reactions and 1 gene.
The model file names no subsystems; reactions are grouped by the subsystem or pathway that their identifiers have in BiGG, VMH, KEGG or MetaCyc, so a group may be only a fragment of its pathway.

1. ORNR
   Ornithine => D-Ornithine  (cytosol)
   Genes: CCNA_03204

2. O45AM
   D-Ornithine => (2R,4S)-2,4-diaminopentanoate + H+  (cytosol)

3. DOP1
   (2R,4S)-2,4-diaminopentanoate + H2O + Nicotinamide adenine dinucleotide phosphate => 2-amino-4-oxopentanoate + Nicotinamide adenine dinucleotide phosphate - reduced + Ammonium  (cytosol)

4. A24T
   2-amino-4-oxopentanoate + Coenzyme A => Acetyl-CoA + D-Alanine  (cytosol)